Tyrosine metabolism in an organism or community that the file does not name
Subsystem of B2M17 (sirno/niche_expansion_data), a genome-scale metabolic model of an organism or community that the file does not name. It holds 6 reactions and 4 genes.
The model file names no subsystems; reactions are grouped by the subsystem or pathway that their identifiers have in BiGG, VMH, KEGG or MetaCyc, so a group may be only a fragment of its pathway.

reaction | equation | compartment | EC | gene rule | PMID
34HPPOR: 4 Hydroxyphenylpyruvateoxygen oxidoreductase | 3-(4-Hydroxyphenyl)pyruvate + O2 → CO2 + Homogentisate | cytosol | 1.13.11.27 | SEED_fig_6666666_304719_peg_3148 | -
HGNTOR: Homogentisateoxygen 1 2 oxidoreductase  decyclizing | O2 + Homogentisate → H+ + 4 Maleylacetoacetate | cytosol | 1.13.11.5 | SEED_fig_6666666_304719_peg_3147 | -
MACACI: Maleylacetoacetate isomerase | 4 Maleylacetoacetate → 4 Fumarylacetoacetate | cytosol | 5.2.1.2 | - | -
FUMAC: Fumarylacetoacetase | H2O + 4 Fumarylacetoacetate → Acetoacetate + Fumarate + H+ | cytosol | 3.7.1.2 | SEED_fig_6666666_304719_peg_2565 | -
4C2HM6SADH: 4 carboxy 2 hydroxymuconate 6 semialdehyde dehydrogenase | H2O + NAD+ + 2-Hydroxy-5-carboxymethylmuconate-Semialdehyde → 2 H+ + NADH + 5-Carboxymethyl-2-hydroxymuconate | cytosol | 1.2.1.60 | - | -
HHDDI: 2-hydroxyhepta-2,4-diene-1,7-dioate isomerase | 2-Hydroxyhepta-2-4-dienedioate ⇌ 2-Oxohept-3-ene-1,7-dioate | cytosol | - | SEED_fig_6666666_304719_peg_1652 | -